Path2Models BMID000000141499: genome-scale metabolic model of Mannheimia succiniciproducens (strain MBEL55E)
Generated automatically from KEGG and MetaCyc with the SuBliMinaL Toolbox for the Path2Models project (PMID 24180668). The file also holds 1520 placeholder transport steps without genes, one for each metabolite, which are not listed.

The model has 1529 reactions, 2977 metabolites and 1076 genes. Metabolites by compartment: intracellular 1472, extracellular 1472, biomass 33.
The model assigns no subsystems; reactions are grouped by the KEGG pathway of their KEGG reaction, so a group may be only a fragment of its pathway. Arrows are two-way because the pipeline did not curate directions.

Subsystems (reactions, genes):
- Reactions with no subsystem: 561, 281
- Purine metabolism: 94, 96
- Pyrimidine metabolism: 77, 67
- Fatty acid biosynthesis: 44, 14
- Glycolysis / Gluconeogenesis: 38, 52
- Pyruvate metabolism: 35, 53
- Amino sugar and nucleotide sugar metabolism: 33, 48
- Arginine and proline metabolism: 31, 38
- Cysteine and methionine metabolism: 30, 33
- Phenylalanine, tyrosine and tryptophan biosynthesis: 29, 38
- Glycine, serine and threonine metabolism: 27, 44
- Methane metabolism: 26, 56
- Pentose phosphate pathway: 26, 47
- Citrate cycle (TCA cycle): 26, 32
- Glyoxylate and dicarboxylate metabolism: 26, 33
- Folate biosynthesis: 25, 21
- Fructose and mannose metabolism: 24, 40
- Carbon fixation pathways in prokaryotes: 24, 49
- Galactose metabolism: 24, 14
- Nitrogen metabolism: 24, 17
- Valine, leucine and isoleucine biosynthesis: 24, 27
- Alanine, aspartate and glutamate metabolism: 23, 33
- Glycerophospholipid metabolism: 23, 30
- Aminoacyl-tRNA biosynthesis: 23, 49
- Pentose and glucuronate interconversions: 22, 30
- One carbon pool by folate: 22, 18
- Lipopolysaccharide biosynthesis: 21, 31
- Starch and sucrose metabolism: 20, 22
- Carbon fixation in photosynthetic organisms: 19, 32
- Vitamin B6 metabolism: 18, 13
- Porphyrin and chlorophyll metabolism: 17, 26
- Ascorbate and aldarate metabolism: 16, 27
- Lysine biosynthesis: 15, 25
- Terpenoid backbone biosynthesis: 15, 17
- Pantothenate and CoA biosynthesis: 14, 24
- Nicotinate and nicotinamide metabolism: 14, 17
- Peptidoglycan biosynthesis: 13, 18
- Biotin metabolism: 13, 9
- Sulfur metabolism: 12, 15
- Valine, leucine and isoleucine degradation: 11, 9
- Glutathione metabolism: 11, 17
- Glycerolipid metabolism: 11, 18
- Histidine metabolism: 11, 19
- Selenocompound metabolism: 11, 15
- Propanoate metabolism: 10, 14
- Ubiquinone and other terpenoid-quinone biosynthesis: 10, 18
- Thiamine metabolism: 10, 10
- Riboflavin metabolism: 10, 12
- Biosynthesis of unsaturated fatty acids: 9, 9
- Butanoate metabolism: 8, 20
- Aminobenzoate degradation: 8, 3
- D-Glutamine and D-glutamate metabolism: 6, 14
- Tyrosine metabolism: 6, 9
- Phenylalanine metabolism: 6, 6
- Benzoate degradation: 6, 5
- Chloroalkane and chloroalkene degradation: 6, 5
- Lipoic acid metabolism: 6, 4
- Steroid degradation: 6, 1
- C5-Branched dibasic acid metabolism: 5, 15
- Inositol phosphate metabolism: 4, 4
- Tryptophan metabolism: 4, 2
- Taurine and hypotaurine metabolism: 4, 7
- Nitrotoluene degradation: 4, 3
- Fatty acid degradation: 3, 8
- Cyanoamino acid metabolism: 3, 6
- Glucosinolate biosynthesis: 3, 3
- Lysine degradation: 3, 3
- Xylene degradation: 3, 2
- Sphingolipid metabolism: 3, 3
- Novobiocin biosynthesis: 2, 6
- Isoquinoline alkaloid biosynthesis: 2, 4
- Tropane, piperidine and pyridine alkaloid biosynthesis: 2, 4
- Phosphonate and phosphinate metabolism: 2, 2
- D-Alanine metabolism: 2, 4
- Streptomycin biosynthesis: 2, 2
- Naphthalene degradation: 2, 3
- Limonene and pinene degradation: 2, 2
- Glycosphingolipid biosynthesis - ganglio series: 2, 1
- Retinol metabolism: 2, 1
- Glycosaminoglycan degradation: 2, 1
- Biosynthesis of siderophore group nonribosomal peptides: 1, 2
- beta-Alanine metabolism: 1, 1
- Dioxin degradation: 1, 2
- Benzoxazinoid biosynthesis: 1, 3
- Polyketide sugar unit biosynthesis: 1, 1
- Biosynthesis of vancomycin group antibiotics: 1, 1
- Tetracycline biosynthesis: 1, 4
- Aflatoxin biosynthesis: 1, 4
- Fatty acid elongation: 1, 5
- Zeatin biosynthesis: 1, 1
- Biosynthesis of ansamycins: 1, 1
- Caprolactam degradation: 1, 1
- Ethylbenzene degradation: 1, 1
- Bisphenol degradation: 1, 1
- Toluene degradation: 1, 1

Biomass reaction BIOMASS_REACTION: glycine + L-tyrosine zwitterion + L-aspartate(1-) + L-lysinium(1+) + L-threonine zwitterion + L-isoleucine zwitterion + L-leucine zwitterion + L-valine zwitterion + L-argininium(1+) + L-asparagine zwitterion + glutamate(1-) + L-glutamine zwitterion + L-proline + L-histidine zwitterion + L-alanine zwitterion + L-serine + L-cysteine zwitterion + L-methionine zwitterion + L-phenylalanine + L-tryptophan zwitterion + AMP + GMP(3-) + CMP + UMP(2-) + dAMP + dGMP(2-) + dCMP(2-) + dTMP + glycogen + ATP => ADP + phosphate + biomass